menaquinol-8 biosynthesis in an organism or community that the file does not name
Subsystem of ecoli (jotech/gapseq), a genome-scale metabolic model of an organism or community that the file does not name. It holds 3 reactions and 1 gene.

reaction | equation | compartment | EC | gene rule | PMID
rxn04674 | S-Adenosyl-L-methionine + Demethylphylloquinone -> H+ + S-Adenosyl-homocysteine + Vitamin K1 | cytosol | 2.1.1.163 | YP_026269.1 | -
S-adenosylmethione:2-demthylmenaquinole methyltransferase (menaquinone 8) | S-Adenosyl-L-methionine + 2-Demethylmenaquinol 8 -> H+ + S-Adenosyl-homocysteine + Menaquinol 8 | cytosol | 2.1.1.163 | YP_026269.1 | -
RXN-9220 | S-Adenosyl-L-methionine + 2-[(2E,6E,10E,14E,18E)-3,7,11,15,19,23-hexamethyltetracosa-2,6,10,14,18,22-hexaen-1-yl]naphthalene-1,4-diol -> H+ + S-Adenosyl-homocysteine + Menaquinol6 | cytosol | 2.1.1.163 | YP_026269.1 | -